Phenylalanine metabolism - Enterobacter sp. HK169
KEGG pathway enhk00360
Organism: Enterobacter sp. HK169 (Prokaryotes > Bacteria > Enterobacteria > Enterobacter)
Projected from a reference pathway through KEGG orthologs, so not all of it need apply to this organism.
Only part of this genome's gene assignments is listed here.
Class: Metabolism > Amino acid metabolism

Phenylacetate degradation, phenylaxetate => acetyl-CoA/succinyl-CoA (module M00878, partly present):
Step 1: Phenylacetic acid => Phenylacetyl-CoA. ATP + Phenylacetic acid + CoA <=> AMP + Diphosphate + Phenylacetyl-CoA (R02539, EC 6.2.1.30). Catalysed by phenylacetate-CoA ligase: paaK (EnteroDNA1_00475).
Step 2: Phenylacetyl-CoA => 2-(1,2-Epoxy-1,2-dihydrophenyl)acetyl-CoA. Phenylacetyl-CoA + Oxygen + NADPH + H+ <=> 2-(1,2-Epoxy-1,2-dihydrophenyl)acetyl-CoA + H2O + NADP+ (R09838, EC 1.14.13.149). Catalysed by ring-1,2-phenylacetyl-CoA epoxidase subunit PaaA: paaA (EnteroDNA1_00465); ring-1,2-phenylacetyl-CoA epoxidase subunit PaaB: paaB (EnteroDNA1_00466); ring-1,2-phenylacetyl-CoA epoxidase subunit PaaC: paaC (EnteroDNA1_00467); ring-1,2-phenylacetyl-CoA epoxidase subunit PaaD: paaD (EnteroDNA1_00468); ring-1,2-phenylacetyl-CoA epoxidase subunit PaaE: paaE (EnteroDNA1_00469).
Step 3: 2-(1,2-Epoxy-1,2-dihydrophenyl)acetyl-CoA <=> 2-Oxepin-2(3H)-ylideneacetyl-CoA (R09837, EC 5.3.3.18). Catalysed by 2-(1,2-epoxy-1,2-dihydrophenyl)acetyl-CoA isomerase: paaG (EnteroDNA1_00471).
Step 4: 2-Oxepin-2(3H)-ylideneacetyl-CoA => 3-Oxo-5,6-dehydrosuberyl-CoA semialdehyde. Reaction R09836.
Step 5: 3-Oxo-5,6-dehydrosuberyl-CoA semialdehyde => 3-Oxo-5,6-dehydrosuberyl-CoA. Reaction R09820.
Step 6: 3-Oxo-5,6-dehydrosuberyl-CoA => 5-Carboxy-2-pentenoyl-CoA. 3-Oxo-5,6-dehydrosuberyl-CoA + CoA <=> 5-Carboxy-2-pentenoyl-CoA + Acetyl-CoA (R09839, EC 2.3.1.223). Catalysed by 2-(1,2-epoxy-1,2-dihydrophenyl)acetyl-CoA isomerase: paaG.
Step 7: 5-Carboxy-2-pentenoyl-CoA => (3S)-3-Hydroxyadipyl-CoA. 5-Carboxy-2-pentenoyl-CoA + H2O <=> (3S)-3-Hydroxyadipyl-CoA (R06942, EC 4.2.1.17). Catalysed by enoyl-CoA hydratase: paaF_1 (EnteroDNA1_00470).
Step 8: (3S)-3-Hydroxyadipyl-CoA => 3-Oxoadipyl-CoA. Reaction R06941.
Step 9: 3-Oxoadipyl-CoA => Succinyl-CoA. Reaction R00829.

Further reactions:
  Phenylacetyl-CoA => Phenylacetic acid. Phenylacetyl-CoA + H2O <=> Phenylacetic acid + CoA (R09840, EC 3.1.2.-). Catalysed by acyl-CoA thioesterase: paaI (EnteroDNA1_00473).
  Phenylpyruvate <=> L-Phenylalanine. L-Phenylalanine + 2-Oxoglutarate <=> Phenylpyruvate + L-Glutamate (R00694, EC 2.6.1.1, 2.6.1.57, 2.6.1.9). Catalysed by aspartate aminotransferase: aspC (EnteroDNA1_04225); histidinol-phosphate aminotransferase: hisC (EnteroDNA1_01274); aromatic-amino-acid transaminase: tyrB (EnteroDNA1_03084).
  D-Phenylalanine => Phenylpyruvate. D-Phenylalanine + H2O + Quinone <=> Phenylpyruvate + Ammonia + Hydroquinone (R01374, EC 1.4.5.1). Catalysed by D-amino-acid dehydrogenase: dadA (EnteroDNA1_01034).
  Phenylacetaldehyde <=> Phenylacetic acid. Phenylacetaldehyde + NAD+ + H2O <=> Phenylacetic acid + NADH + H+ (R02536, EC 1.2.1.39). Catalysed by phenylacetaldehyde dehydrogenase: feaB (EnteroDNA1_00460).
  L-Phenylalanine => N-Acetyl-L-phenylalanine. Acetyl-CoA + L-Phenylalanine <=> CoA + N-Acetyl-L-phenylalanine (R00693, EC 2.3.1.53). Catalysed by L-phenylalanine/L-methionine N-acetyltransferase: speG_3 (EnteroDNA1_03057).
  L-Phenylalanine => 2-Phenylacetamide. L-Phenylalanine + Oxygen <=> 2-Phenylacetamide + CO2 (R00698, EC 1.11.1.21). Catalysed by catalase-peroxidase: katG (EnteroDNA1_02656).
  Phenethylamine <=> Phenylacetaldehyde. Phenethylamine + Oxygen + H2O <=> Phenylacetaldehyde + Ammonia + Hydrogen peroxide (R02613, EC 1.4.3.21). Catalysed by primary-amine oxidase: maoA (EnteroDNA1_00463).
